One subsystem of AGORA2 Escherichia coli HM26, a genome-scale metabolic model of Escherichia coli HM26, version 2.01: 6 reactions and 16 genes.

reaction | equation | compartment | EC | gene rule | PMID
GTP:alpha-D-glucose-1-phosphate guanylyltransferase | D-Glucose 1-phosphate + GTP + H+ => GDP-glucose + Diphosphate | cytosol | - | HM26_RS06040 or HM26_RS23315 or WP_000011612.1 or WP_000030758.1 | -
CDP-3,6-dideoxy-D-glucose 2-epimerase | CDP-3,6-dideoxy-D-glucose <=> CDP-3,6-dideoxy-D-mannose | cytosol | - | HM26_RS14325 or WP_032141272.1 or HM26_RS23280 or WP_001551962.1 | -
ADP:glucose-1-phosphate adenylyltransferase | ADP + D-Glucose 1-phosphate + H+ <=> ADP alpha-D-glucoside(2-) + phosphate | cytosol | - | WP_001551550.1 | -
Glucose-1-Phosphate Thymidylyltransferase | dTTP + D-Glucose 1-phosphate + H+ => dTDP-glucose(2-) + Diphosphate | cytosol | 2.7.7.24 | WP_000857505.1 or HM26_RS18690 or HM26_RS16575 | -
DTDPglucose 4, 6-Dehydratase | dTDP-glucose(2-) => dTDP-4-dehydro-6-deoxy-alpha-D-glucose(2-) + H2O | cytosol | 4.2.1.46 | WP_001595948.1 or HM26_RS16585 | -
ATP:D-ribose-5-phosphate 1-phosphotransferase | ATP + alpha-D-Ribose 5-phosphate <=> ADP + H+ + D-Ribose 1,5-bisphosphate | cytosol | - | HM26_RS16045 or WP_000068076.1 | -

Subsystem: Nucleotide sugar metabolism